One subsystem of 28035.9 (emmamglass/PATHGENN), a genome-scale metabolic model of Staphylococcus lugdunensis: 3 reactions and 4 genes.
The model file names no subsystems; reactions are grouped by the subsystem or pathway that their identifiers have in BiGG, VMH, KEGG or MetaCyc, so a group may be only a fragment of its pathway.
The model names genes by KEGG entries, such as mfv:Mfer_0336. These are probably homologs, not this organism's own genes.

reaction | equation | compartment | EC | gene rule | PMID
UDP-N-acetylmuramate:L-alanine ligase (ADP-forming) | L-Alanine + UDP-MurNAc + ATP => Phosphate + UDP-N-acetylmuramoyl-L-alanine + ADP + H+ | cytosol | 6.3.2.8 | mfv:Mfer_0336 or slg:SLGD_01190 | -
UDP-N-acetylmuramoyl-L-alanine:D-glutamate ligase(ADP-forming) | UDP-N-acetylmuramoyl-L-alanine + ATP + D-Glutamate => UDP-N-acetylmuramoyl-L-alanyl-D-glutamate + ADP + Phosphate + H+ | cytosol | 6.3.2.9 | slg:SLGD_01720 | -
Glutamate Racemase | L-Glutamate <=> D-Glutamate | cytosol | 5.1.1.3 | slg:SLGD_01732 | -

Genes: mfv:Mfer_0336, slg:SLGD_01190, slg:SLGD_01732, slg:SLGD_01720

Subsystem: D-Glutamine and D-glutamate metabolism